Purine Conversions in an organism or community that the file does not name
Subsystem of 2015_07_29_model (marichards/methanococcus), a genome-scale metabolic model of an organism or community that the file does not name. It holds 9 reactions and 6 genes.

reaction | equation | compartment | EC | gene rule | PMID
rxn00835_c0: ATP:inosine 5'-phosphotransferase | ATP + Inosine <-> ADP + IMP | cytosol | 2.7.1.73 | mmp0418 | -
rxn00834_c0: IMP:NAD+ oxidoreductase | H2O + NAD + IMP <-> H + NADH + XMP | cytosol | 1.1.1.205 | mmp0133 | -
rxn00917_c0: Xanthosine-5'-phosphate:L-glutamine amido-ligase (AMP-forming) | H2O + ATP + L-Glutamine + XMP -> H + PPi + L-Glutamate + AMP + GMP | cytosol | 6.3.5.2 | mmp0894 and mmp1445 | -
rxn00914_c0: ATP:inosine 5'-phosphotransferase | ATP + Guanosine <-> ADP + GMP | cytosol | 2.7.1.73 | mmp0418 | -
rxn09562_c0: guanylate kinase (GMP:dATP) | dATP + GMP -> dADP + GDP | cytosol | 2.7.4.8 | - | -
rxn01678_c0: ATP:nucleoside-diphosphate phosphatransferase | ATP + dUDP <-> ADP + dUTP | cytosol | 2.7.4.6 | mmp0283 | -
rxn10052_c0: adenylate kinase (Inorganic triphosphate) | H + AMP + Triphosphate -> ADP + PPi | cytosol | 2.7.4.3 | - | -
rxn00134_c0: ATP:adenosine 5'-phosphotransferase | ATP + Adenosine -> ADP + AMP | cytosol | 2.7.1.20, 2.7.1.74 | mmp0418 | -
rxn00097_c0: ATP:AMP phosphotransferase | ATP + AMP -> 2 ADP | cytosol | 2.7.4.3 | mmp1031 | -